Transport in Saccharomyces cerevisiae S288C (part 21 of 43)
Subsystem of modelSCE_Hemoglobin (edkerk/pcSecYeastSpecies), a genome-scale metabolic model of Saccharomyces cerevisiae S288C. It holds 9744 reactions and 290 genes.
The model file names no subsystems; reactions are grouped by the subsystem or pathway that their identifiers have in BiGG, VMH, KEGG or MetaCyc, so a group may be only a fragment of its pathway.

- YFL017C_peptide [cytoplasm] → YFL017C_peptide [nucleus]. Importing YFL017C into n, no gene assigned.
- YFL017C_subunit [nucleus] → YFL017C_subunit [cytoplasm]. export YFL017C subunit from n, no gene assigned.
- 13 H2O [cytoplasm] + 13 ATP [cytoplasm] + YFL018C_translocate_3 [cytoplasm] → 13 H+ [cytoplasm] + 13 phosphate [cytoplasm] + 13 ADP [cytoplasm] + YFL018C [endoplasmic reticulum]. YFL018C_Post_translation_PSTA_sec_BIP_NEFS_complex, no gene assigned.
- 8 Ubiquitin_for_Transfer [cytoplasm] + YFL018C_DSB_misf_G5 [endoplasmic reticulum] → 8 Ubiquitin [cytoplasm] + YFL018C_DSB_misf_G6 [cytoplasm]. YFL018C_DSB_Survaliancecplx formation of misfoled protein_Yos9p_Hrd1p_Hrd3p, no gene assigned.
- YFL018C_DSB_COP_coated [endoplasmic reticulum] → YFL018C_DSB_COP_coated [cytoplasm]. YFL018C_DSB_COPII_common_ERGLA_Sec12p_Sar1p_Sec23p_Sec24p_Erv29p COPII formation, no gene assigned.
- H2O [cytoplasm] + GTP [cytoplasm] + YFL018C_DSB_COP_coated [cytoplasm] → H+ [cytoplasm] + phosphate [cytoplasm] + GDP [cytoplasm] + YFL018C_DSB [Golgi]. YFL018C_DSB_COPII_common_ERGLA_Ypt1p_Uso1p_bug1p_Bet3p_Bet5p_Trs20p_Trs23p_Trs31p_Trs33p COPII fusion, no gene assigned.
- YFL018C_DSB_mature [Golgi] → YFL018C_folding [mitochondrion]. YFL018C DSB mature transportFromGolgiToOthercompartment, no gene assigned.
- YFL018C_folding [mitochondrion] + YAL044C_folding [mitochondrion] + YDR019C_folding [mitochondrion] + YMR189W_folding [mitochondrion] → r_0501_complex [cytoplasm]. r_0501_complex_formation, no gene assigned.
- YFL018C_folding [mitochondrion] + YAL044C_folding [mitochondrion] + YDR019C_folding [mitochondrion] + YMR189W_folding [mitochondrion] → r_0504_complex [cytoplasm]. r_0504_complex_formation, no gene assigned.
- YFL018C_folding [mitochondrion] + YAL044C_folding [mitochondrion] + YDR019C_folding [mitochondrion] + YMR189W_folding [mitochondrion] → r_0505_1_complex [cytoplasm]. r_0505_1_complex_formation, no gene assigned.
- YFL018C_folding [mitochondrion] + YDR148C_folding [mitochondrion] + YIL125W_folding [mitochondrion] → r_0505_2_complex [cytoplasm]. r_0505_2_complex_formation, no gene assigned.
- YFL018C_folding [mitochondrion] + YAL044C_folding [mitochondrion] + YDR019C_folding [mitochondrion] + YMR189W_folding [mitochondrion] → r_0506_complex [cytoplasm]. r_0506_complex_formation, no gene assigned.
- YFL018C_folding [mitochondrion] + YAL044C_folding [mitochondrion] + YDR019C_folding [mitochondrion] + YMR189W_folding [mitochondrion] → r_0507_complex [cytoplasm]. r_0507_complex_formation, no gene assigned.
- YFL018C_folding [mitochondrion] + YAL044C_folding [mitochondrion] + YDR019C_folding [mitochondrion] + YMR189W_folding [mitochondrion] → r_0508_complex [cytoplasm]. r_0508_complex_formation, no gene assigned.
- YFL018C_folding [mitochondrion] + YAL044C_folding [mitochondrion] + YDR019C_folding [mitochondrion] + YMR189W_folding [mitochondrion] → r_0509_complex [cytoplasm]. r_0509_complex_formation, no gene assigned.
- YFL018C_folding [mitochondrion] + YDR148C_folding [mitochondrion] + YIL125W_folding [mitochondrion] → r_0831_complex [cytoplasm]. r_0831_complex_formation, no gene assigned.
- YFL018C_folding [mitochondrion] + YDR148C_folding [mitochondrion] + YIL125W_folding [mitochondrion] → r_0832_complex [cytoplasm]. r_0832_complex_formation, no gene assigned.
- 12 YFL018C_folding [mitochondrion] + 24 YBR221C_folding [mitochondrion] + 24 YER178W_folding [mitochondrion] + 12 YGR193C_folding [mitochondrion] + 60 YNL071W_folding [mitochondrion] → r_0961_complex [cytoplasm]. r_0961_complex_formation, no gene assigned.
- YFL018C_folding [mitochondrion] + YAL044C_folding [mitochondrion] + YDR019C_folding [mitochondrion] + YMR189W_folding [mitochondrion] → r_1030_complex [cytoplasm]. r_1030_complex_formation, no gene assigned.
- YFL030W_peptide [cytoplasm] → YFL030W_peptide [mitochondrion]. Importing YFL030W into m, no gene assigned.
- YFL030W_subunit [mitochondrion] → YFL030W_subunit [cytoplasm]. export YFL030W subunit from m, no gene assigned.
- 16 H2O [cytoplasm] + 16 ATP [cytoplasm] + YFL054C_translocate_3 [cytoplasm] → 16 H+ [cytoplasm] + 16 phosphate [cytoplasm] + 16 ADP [cytoplasm] + YFL054C [endoplasmic reticulum]. YFL054C_Post_translation_PSTA_sec_BIP_NEFS_complex, no gene assigned.
- 8 Ubiquitin_for_Transfer [cytoplasm] + YFL054C_misf_G5 [endoplasmic reticulum] → 8 Ubiquitin [cytoplasm] + YFL054C_misf_G6 [cytoplasm]. YFL054C_Survaliancecplx formation of misfoled protein_Yos9p_Hrd1p_Hrd3p, no gene assigned.
- YFL054C_COP_coated [endoplasmic reticulum] → YFL054C_COP_coated [cytoplasm]. YFL054C_COPII_common_ERGLA_Sec12p_Sar1p_Sec23p_Sec24p_Erv29p COPII formation, no gene assigned.
- H2O [cytoplasm] + GTP [cytoplasm] + YFL054C_COP_coated [cytoplasm] → H+ [cytoplasm] + phosphate [cytoplasm] + GDP [cytoplasm] + YFL054C [Golgi]. YFL054C_COPII_common_ERGLA_Ypt1p_Uso1p_bug1p_Bet3p_Bet5p_Trs20p_Trs23p_Trs31p_Trs33p COPII fusion, no gene assigned.
- H2O [cytoplasm] + GTP [cytoplasm] + YFL054C_mature [Golgi] → H+ [cytoplasm] + phosphate [cytoplasm] + GDP [cytoplasm] + YFL054C_folding [cell envelope]. YFL054C mature LDSV Arf1p Sec3p Sec5p Sec6p Sec8p Sec10p Sec15p Exo70p Exo84p Sec4p Chc1p Clc1p, no gene assigned.
- YFL054C_folding [cell envelope] → r_1172_1_complex [cytoplasm]. r_1172_1_complex_formation, no gene assigned.
- 14 H2O [cytoplasm] + 14 ATP [cytoplasm] + YFL055W_translocate_3 [cytoplasm] → 14 H+ [cytoplasm] + 14 phosphate [cytoplasm] + 14 ADP [cytoplasm] + YFL055W [endoplasmic reticulum]. YFL055W_Post_translation_PSTA_sec_BIP_NEFS_complex, no gene assigned.
- 8 Ubiquitin_for_Transfer [cytoplasm] + YFL055W_misf_G5 [endoplasmic reticulum] → 8 Ubiquitin [cytoplasm] + YFL055W_misf_G6 [cytoplasm]. YFL055W_Survaliancecplx formation of misfoled protein_Yos9p_Hrd1p_Hrd3p, no gene assigned.
- YFL055W_COP_coated [endoplasmic reticulum] → YFL055W_COP_coated [cytoplasm]. YFL055W_COPII_common_ERGLA_Sec12p_Sar1p_Sec23p_Sec24p_Erv29p COPII formation, no gene assigned.
- H2O [cytoplasm] + GTP [cytoplasm] + YFL055W_COP_coated [cytoplasm] → H+ [cytoplasm] + phosphate [cytoplasm] + GDP [cytoplasm] + YFL055W [Golgi]. YFL055W_COPII_common_ERGLA_Ypt1p_Uso1p_bug1p_Bet3p_Bet5p_Trs20p_Trs23p_Trs31p_Trs33p COPII fusion, no gene assigned.
- H2O [cytoplasm] + GTP [cytoplasm] + YFL055W_mature [Golgi] → H+ [cytoplasm] + phosphate [cytoplasm] + GDP [cytoplasm] + YFL055W_folding [cell envelope]. YFL055W mature LDSV Arf1p Sec3p Sec5p Sec6p Sec8p Sec10p Sec15p Exo70p Exo84p Sec4p Chc1p Clc1p, no gene assigned.
- YFL055W_folding [cell envelope] → r_1190_1_fwd_complex [cytoplasm]. r_1190_1_fwd_complex_formation, no gene assigned.
- YFL055W_folding [cell envelope] → r_1190_1_rvs_complex [cytoplasm]. r_1190_1_rvs_complex_formation, no gene assigned.
- YFL055W_folding [cell envelope] → r_1196_2_fwd_complex [cytoplasm]. r_1196_2_fwd_complex_formation, no gene assigned.
- YFL055W_folding [cell envelope] → r_1196_2_rvs_complex [cytoplasm]. r_1196_2_rvs_complex_formation, no gene assigned.
- YFL055W_folding [cell envelope] → r_1217_3_fwd_complex [cytoplasm]. r_1217_3_fwd_complex_formation, no gene assigned.
- YFL055W_folding [cell envelope] → r_1217_3_rvs_complex [cytoplasm]. r_1217_3_rvs_complex_formation, no gene assigned.
- 57 H2O [cytoplasm] + 57 ATP [cytoplasm] + YFR019W_translocate_3 [cytoplasm] → 57 H+ [cytoplasm] + 57 phosphate [cytoplasm] + 57 ADP [cytoplasm] + YFR019W [endoplasmic reticulum]. YFR019W_Post_translation_PSTA_sec_BIP_NEFS_complex, no gene assigned.
- 8 Ubiquitin_for_Transfer [cytoplasm] + YFR019W_misf_G5 [endoplasmic reticulum] → 8 Ubiquitin [cytoplasm] + YFR019W_misf_G6 [cytoplasm]. YFR019W_Survaliancecplx formation of misfoled protein_Yos9p_Hrd1p_Hrd3p, no gene assigned.
- YFR019W_COP_coated [endoplasmic reticulum] → YFR019W_COP_coated [cytoplasm]. YFR019W_COPII_common_ERGLA_Sec12p_Sar1p_Sec23p_Sec24p_Erv29p COPII formation, no gene assigned.
- H2O [cytoplasm] + GTP [cytoplasm] + YFR019W_COP_coated [cytoplasm] → H+ [cytoplasm] + phosphate [cytoplasm] + GDP [cytoplasm] + YFR019W [Golgi]. YFR019W_COPII_common_ERGLA_Ypt1p_Uso1p_bug1p_Bet3p_Bet5p_Trs20p_Trs23p_Trs31p_Trs33p COPII fusion, no gene assigned.
- 4 H2O [cytoplasm] + 4 GTP [cytoplasm] + YFR019W_mature [Golgi] → 4 H+ [cytoplasm] + 4 phosphate [cytoplasm] + 4 GDP [cytoplasm] + YFR019W_folding [vacuolar membrane]. YFR019W_mature_Direct vacuol transit pathway_Apl6p_Aps3p_Apm3p_Apl5p_Vam3p_Clc1p_Chc1p_Arf1p_Swa2p_Vps1p, no gene assigned.
- YFR019W_folding [vacuolar membrane] → r_2876_complex [cytoplasm]. r_2876_complex_formation, no gene assigned.
- YFR019W_folding [vacuolar membrane] → r_2877_complex [cytoplasm]. r_2877_complex_formation, no gene assigned.
- YFR019W_folding [vacuolar membrane] → r_2878_complex [cytoplasm]. r_2878_complex_formation, no gene assigned.
- YFR019W_folding [vacuolar membrane] → r_2879_complex [cytoplasm]. r_2879_complex_formation, no gene assigned.
- YFR019W_folding [vacuolar membrane] → r_2880_complex [cytoplasm]. r_2880_complex_formation, no gene assigned.
- YFR019W_folding [vacuolar membrane] → r_2881_complex [cytoplasm]. r_2881_complex_formation, no gene assigned.
- YFR019W_folding [vacuolar membrane] → r_2882_complex [cytoplasm]. r_2882_complex_formation, no gene assigned.
- YFR019W_folding [vacuolar membrane] → r_2883_complex [cytoplasm]. r_2883_complex_formation, no gene assigned.
- YFR033C_peptide [cytoplasm] → YFR033C_peptide [mitochondrion]. Importing YFR033C into m, no gene assigned.
- YFR033C_subunit [mitochondrion] → YFR033C_subunit [cytoplasm]. export YFR033C subunit from m, no gene assigned.
- 9 H2O [cytoplasm] + 9 ATP [cytoplasm] + YGL001C_translocate_3 [cytoplasm] → 9 H+ [cytoplasm] + 9 phosphate [cytoplasm] + 9 ADP [cytoplasm] + YGL001C [endoplasmic reticulum]. YGL001C_Post_translation_PSTA_sec_BIP_NEFS_complex, no gene assigned.
- 8 Ubiquitin_for_Transfer [cytoplasm] + YGL001C_misf_G5 [endoplasmic reticulum] → 8 Ubiquitin [cytoplasm] + YGL001C_misf_G6 [cytoplasm]. YGL001C_Survaliancecplx formation of misfoled protein_Yos9p_Hrd1p_Hrd3p, no gene assigned.
- YGL001C_COP_coated [endoplasmic reticulum] → YGL001C_COP_coated [cytoplasm]. YGL001C_COPII_common_ERGLA_Sec12p_Sar1p_Sec23p_Sec24p_Erv29p COPII formation, no gene assigned.
- H2O [cytoplasm] + GTP [cytoplasm] + YGL001C_COP_coated [cytoplasm] → H+ [cytoplasm] + phosphate [cytoplasm] + GDP [cytoplasm] + YGL001C [Golgi]. YGL001C_COPII_common_ERGLA_Ypt1p_Uso1p_bug1p_Bet3p_Bet5p_Trs20p_Trs23p_Trs31p_Trs33p COPII fusion, no gene assigned.
- 2 H2O [cytoplasm] + 2 GTP [cytoplasm] + YGL001C_mature [Golgi] → 2 H+ [cytoplasm] + 2 phosphate [cytoplasm] + 2 GDP [cytoplasm] + YGL001C_mature_COPI_G1 [cytoplasm]. YGL001C mature GLER COPI formation Arf1p Gea1p Gea2p Rer1p Erd2p Cop1p Sec26p Sec27p Sec21p Ret2p Sec28p Ret3p, no gene assigned.
- YGL001C_mature_COPI_G1 [cytoplasm] → YGL001C_mature [endoplasmic reticulum]. YGL001C mature GLER COPI uncoating and fission Rer1p Ret2p Cop1p Sec27p Sec21p Bet1p, no gene assigned.
- YGL001C_mature [endoplasmic reticulum] → YGL001C_folding [endoplasmic reticulum membrane]. YGL001C_mature_GLER3_final demand, no gene assigned.
- YGL001C_folding [endoplasmic reticulum membrane] → r_0234_complex [cytoplasm]. r_0234_complex_formation, no gene assigned.
- YGL001C_folding [endoplasmic reticulum membrane] → r_0235_complex [cytoplasm]. r_0235_complex_formation, no gene assigned.
- 29 H2O [cytoplasm] + 29 ATP [cytoplasm] + YGL006W_translocate_3 [cytoplasm] → 29 H+ [cytoplasm] + 29 phosphate [cytoplasm] + 29 ADP [cytoplasm] + YGL006W [endoplasmic reticulum]. YGL006W_Post_translation_PSTA_sec_BIP_NEFS_complex, no gene assigned.
- 8 Ubiquitin_for_Transfer [cytoplasm] + YGL006W_misf_G5 [endoplasmic reticulum] → 8 Ubiquitin [cytoplasm] + YGL006W_misf_G6 [cytoplasm]. YGL006W_Survaliancecplx formation of misfoled protein_Yos9p_Hrd1p_Hrd3p, no gene assigned.
- YGL006W_COP_coated [endoplasmic reticulum] → YGL006W_COP_coated [cytoplasm]. YGL006W_COPII_common_ERGLA_Sec12p_Sar1p_Sec23p_Sec24p_Erv29p COPII formation, no gene assigned.
- H2O [cytoplasm] + GTP [cytoplasm] + YGL006W_COP_coated [cytoplasm] → H+ [cytoplasm] + phosphate [cytoplasm] + GDP [cytoplasm] + YGL006W [Golgi]. YGL006W_COPII_common_ERGLA_Ypt1p_Uso1p_bug1p_Bet3p_Bet5p_Trs20p_Trs23p_Trs31p_Trs33p COPII fusion, no gene assigned.
- 4 H2O [cytoplasm] + 4 GTP [cytoplasm] + YGL006W_mature [Golgi] → 4 H+ [cytoplasm] + 4 phosphate [cytoplasm] + 4 GDP [cytoplasm] + YGL006W_folding [vacuolar membrane]. YGL006W_mature_Direct vacuol transit pathway_Apl6p_Aps3p_Apm3p_Apl5p_Vam3p_Clc1p_Chc1p_Arf1p_Swa2p_Vps1p, no gene assigned.
- YGL006W_folding [vacuolar membrane] → r_4237_complex [cytoplasm]. r_4237_complex_formation, no gene assigned.
- 23 H2O [cytoplasm] + 23 ATP [cytoplasm] + YGL008C_translocate_3 [cytoplasm] → 23 H+ [cytoplasm] + 23 phosphate [cytoplasm] + 23 ADP [cytoplasm] + YGL008C [endoplasmic reticulum]. YGL008C_Post_translation_PSTA_sec_BIP_NEFS_complex, no gene assigned.
- 8 Ubiquitin_for_Transfer [cytoplasm] + YGL008C_misf_G5 [endoplasmic reticulum] → 8 Ubiquitin [cytoplasm] + YGL008C_misf_G6 [cytoplasm]. YGL008C_Survaliancecplx formation of misfoled protein_Yos9p_Hrd1p_Hrd3p, no gene assigned.
- YGL008C_COP_coated [endoplasmic reticulum] → YGL008C_COP_coated [cytoplasm]. YGL008C_COPII_common_ERGLA_Sec12p_Sar1p_Sec23p_Sec24p_Erv29p COPII formation, no gene assigned.
- H2O [cytoplasm] + GTP [cytoplasm] + YGL008C_COP_coated [cytoplasm] → H+ [cytoplasm] + phosphate [cytoplasm] + GDP [cytoplasm] + YGL008C [Golgi]. YGL008C_COPII_common_ERGLA_Ypt1p_Uso1p_bug1p_Bet3p_Bet5p_Trs20p_Trs23p_Trs31p_Trs33p COPII fusion, no gene assigned.
- H2O [cytoplasm] + GTP [cytoplasm] + YGL008C_mature [Golgi] → H+ [cytoplasm] + phosphate [cytoplasm] + GDP [cytoplasm] + YGL008C_folding [cell envelope]. YGL008C mature LDSV Arf1p Sec3p Sec5p Sec6p Sec8p Sec10p Sec15p Exo70p Exo84p Sec4p Chc1p Clc1p, no gene assigned.
- 12 H2O [cytoplasm] + 12 ATP [cytoplasm] + YGL012W_translocate_3 [cytoplasm] → 12 H+ [cytoplasm] + 12 phosphate [cytoplasm] + 12 ADP [cytoplasm] + YGL012W [endoplasmic reticulum]. YGL012W_Post_translation_PSTA_sec_BIP_NEFS_complex, no gene assigned.
- 8 Ubiquitin_for_Transfer [cytoplasm] + YGL012W_misf_G5 [endoplasmic reticulum] → 8 Ubiquitin [cytoplasm] + YGL012W_misf_G6 [cytoplasm]. YGL012W_ERADM_sec_Sbh1p_Sss1p_Ssh1p_Cdc48p_Ubx2p_Ufd1p_Npl4p_complex, no gene assigned.
- YGL012W_COP_coated [endoplasmic reticulum] → YGL012W_COP_coated [cytoplasm]. YGL012W_COPII_common_ERGLA_Sec12p_Sar1p_Sec23p_Sec24p_Erv29p COPII formation, no gene assigned.
- H2O [cytoplasm] + GTP [cytoplasm] + YGL012W_COP_coated [cytoplasm] → H+ [cytoplasm] + phosphate [cytoplasm] + GDP [cytoplasm] + YGL012W [Golgi]. YGL012W_COPII_common_ERGLA_Ypt1p_Uso1p_bug1p_Bet3p_Bet5p_Trs20p_Trs23p_Trs31p_Trs33p COPII fusion, no gene assigned.
- 2 H2O [cytoplasm] + 2 GTP [cytoplasm] + YGL012W_mature [Golgi] → 2 H+ [cytoplasm] + 2 phosphate [cytoplasm] + 2 GDP [cytoplasm] + YGL012W_mature_COPI_G1 [cytoplasm]. YGL012W mature GLER COPI formation Arf1p Gea1p Gea2p Rer1p Erd2p Cop1p Sec26p Sec27p Sec21p Ret2p Sec28p Ret3p, no gene assigned.
- YGL012W_mature_COPI_G1 [cytoplasm] → YGL012W_mature [endoplasmic reticulum]. YGL012W mature GLER COPI uncoating and fission Rer1p Ret2p Cop1p Sec27p Sec21p Bet1p, no gene assigned.
- H2O [cytoplasm] + YGL022W_translocate_3 [cytoplasm] → YGL022W [endoplasmic reticulum] + YGL022W_sp [endoplasmic reticulum]. YGL022W Signal peptidase, no gene assigned.
- YGL022W_sp [endoplasmic reticulum] → YGL022W_sp [cytoplasm]. YGL022W_export sp to cytosol, no gene assigned.
- 8 Ubiquitin_for_Transfer [cytoplasm] + YGL022W_M9_misf_G5 [endoplasmic reticulum] → 8 Ubiquitin [cytoplasm] + YGL022W_M9_misf_G6 [cytoplasm]. YGL022W M9 ERADM sec Sbh1p Sss1p Ssh1p Cdc48p Ubx2p Ufd1p Npl4p complex, no gene assigned.
- YGL022W_M9_misf_G6 [cytoplasm] → 6 N-acetyl-alpha-D-glucosamine 1-phosphate [cytoplasm] + 21 D-mannose [endoplasmic reticulum] + YGL022W_misfolding [cytoplasm]. YGL022W M9 ERAD sec Dsk2p Rad23p Png1p Uba1p complex, no gene assigned.
- YGL022W_M8_COP_coated [endoplasmic reticulum] → YGL022W_M8_COP_coated [cytoplasm]. YGL022W_M8_COPII_common_ERGLA_Sec12p_Sar1p_Sec23p_Sec24p_Erv29p COPII formation, no gene assigned.
- H2O [cytoplasm] + GTP [cytoplasm] + YGL022W_M8_COP_coated [cytoplasm] → H+ [cytoplasm] + phosphate [cytoplasm] + GDP [cytoplasm] + YGL022W_M8 [Golgi]. YGL022W_M8_COPII_common_ERGLA_Ypt1p_Uso1p_bug1p_Bet3p_Bet5p_Trs20p_Trs23p_Trs31p_Trs33p COPII fusion, no gene assigned.
- 2 H2O [cytoplasm] + 2 GTP [cytoplasm] + YGL022W_M8_GNG_G4_mature [Golgi] → 2 H+ [cytoplasm] + 2 phosphate [cytoplasm] + 2 GDP [cytoplasm] + YGL022W_M8_GNG_G4_mature_COPI_G1 [cytoplasm]. YGL022W M8 GNG G4 mature GLER COPI formation Arf1p Gea1p Gea2p Rer1p Erd2p Cop1p Sec26p Sec27p Sec21p Ret2p Sec28p Ret3p, no gene assigned.
- YGL022W_M8_GNG_G4_mature_COPI_G1 [cytoplasm] → YGL022W_mature [endoplasmic reticulum]. YGL022W M8 GNG G4 mature GLER COPI uncoating and fission Rer1p Ret2p Cop1p Sec27p Sec21p Bet1p, no gene assigned.
- YGL026C_peptide [cytoplasm] → YGL026C_peptide [nucleus]. Importing YGL026C into n, no gene assigned.
- YGL026C_subunit [nucleus] → YGL026C_subunit [cytoplasm]. export YGL026C subunit from n, no gene assigned.
- H2O [cytoplasm] + YGL027C_translocate_3 [cytoplasm] → YGL027C [endoplasmic reticulum] + YGL027C_sp [endoplasmic reticulum]. YGL027C Signal peptidase, no gene assigned.
- YGL027C_sp [endoplasmic reticulum] → YGL027C_sp [cytoplasm]. YGL027C_export sp to cytosol, no gene assigned.
- 8 Ubiquitin_for_Transfer [cytoplasm] + YGL027C_M9_misf_G5 [endoplasmic reticulum] → 8 Ubiquitin [cytoplasm] + YGL027C_M9_misf_G6 [cytoplasm]. YGL027C M9 ERADM sec Sbh1p Sss1p Ssh1p Cdc48p Ubx2p Ufd1p Npl4p complex, no gene assigned.
- YGL027C_M9_misf_G6 [cytoplasm] → 8 N-acetyl-alpha-D-glucosamine 1-phosphate [cytoplasm] + 28 D-mannose [endoplasmic reticulum] + YGL027C_misfolding [cytoplasm]. YGL027C M9 ERAD sec Dsk2p Rad23p Png1p Uba1p complex, no gene assigned.
- YGL027C_M8_COP_coated [endoplasmic reticulum] → YGL027C_M8_COP_coated [cytoplasm]. YGL027C_M8_COPII_common_ERGLA_Sec12p_Sar1p_Sec23p_Sec24p_Erv29p COPII formation, no gene assigned.
- H2O [cytoplasm] + GTP [cytoplasm] + YGL027C_M8_COP_coated [cytoplasm] → H+ [cytoplasm] + phosphate [cytoplasm] + GDP [cytoplasm] + YGL027C_M8 [Golgi]. YGL027C_M8_COPII_common_ERGLA_Ypt1p_Uso1p_bug1p_Bet3p_Bet5p_Trs20p_Trs23p_Trs31p_Trs33p COPII fusion, no gene assigned.
- 2 H2O [cytoplasm] + 2 GTP [cytoplasm] + YGL027C_M8_GNG_G4_mature [Golgi] → 2 H+ [cytoplasm] + 2 phosphate [cytoplasm] + 2 GDP [cytoplasm] + YGL027C_M8_GNG_G4_mature_COPI_G1 [cytoplasm]. YGL027C M8 GNG G4 mature GLER COPI formation Arf1p Gea1p Gea2p Rer1p Erd2p Cop1p Sec26p Sec27p Sec21p Ret2p Sec28p Ret3p, no gene assigned.
- YGL027C_M8_GNG_G4_mature_COPI_G1 [cytoplasm] → YGL027C_mature [endoplasmic reticulum]. YGL027C M8 GNG G4 mature GLER COPI uncoating and fission Rer1p Ret2p Cop1p Sec27p Sec21p Bet1p, no gene assigned.
- YGL027C_mature [endoplasmic reticulum] → YGL027C_folding [endoplasmic reticulum membrane]. YGL027C_M8_GNG_G4_mature_GLER3_final demand, no gene assigned.
- YGL027C_folding [endoplasmic reticulum membrane] → r_4241_fwd_complex [cytoplasm]. r_4241_fwd_complex_formation, no gene assigned.
- YGL027C_folding [endoplasmic reticulum membrane] → r_4241_rvs_complex [cytoplasm]. r_4241_rvs_complex_formation, no gene assigned.
- H2O [cytoplasm] + YGL038C_translocate_3 [cytoplasm] → YGL038C [endoplasmic reticulum] + YGL038C_sp [endoplasmic reticulum]. YGL038C Signal peptidase, no gene assigned.
- YGL038C_sp [endoplasmic reticulum] → YGL038C_sp [cytoplasm]. YGL038C_export sp to cytosol, no gene assigned.
- 8 Ubiquitin_for_Transfer [cytoplasm] + YGL038C_M9_misf_G5 [endoplasmic reticulum] → 8 Ubiquitin [cytoplasm] + YGL038C_M9_misf_G6 [cytoplasm]. YGL038C M9 ERADM sec Sbh1p Sss1p Ssh1p Cdc48p Ubx2p Ufd1p Npl4p complex, no gene assigned.
- YGL038C_M9_misf_G6 [cytoplasm] → 8 N-acetyl-alpha-D-glucosamine 1-phosphate [cytoplasm] + 28 D-mannose [endoplasmic reticulum] + YGL038C_misfolding [cytoplasm]. YGL038C M9 ERAD sec Dsk2p Rad23p Png1p Uba1p complex, no gene assigned.
- YGL038C_M8_COP_coated [endoplasmic reticulum] → YGL038C_M8_COP_coated [cytoplasm]. YGL038C_M8_COPII_common_ERGLA_Sec12p_Sar1p_Sec23p_Sec24p_Erv29p COPII formation, no gene assigned.
- H2O [cytoplasm] + GTP [cytoplasm] + YGL038C_M8_COP_coated [cytoplasm] → H+ [cytoplasm] + phosphate [cytoplasm] + GDP [cytoplasm] + YGL038C_M8 [Golgi]. YGL038C_M8_COPII_common_ERGLA_Ypt1p_Uso1p_bug1p_Bet3p_Bet5p_Trs20p_Trs23p_Trs31p_Trs33p COPII fusion, no gene assigned.
- 2 H2O [cytoplasm] + 2 GTP [cytoplasm] + YGL038C_M8_GNG_G4_mature [Golgi] → 2 H+ [cytoplasm] + 2 phosphate [cytoplasm] + 2 GDP [cytoplasm] + YGL038C_M8_GNG_G4_mature_COPI_G1 [cytoplasm]. YGL038C M8 GNG G4 mature GLER COPI formation Arf1p Gea1p Gea2p Rer1p Erd2p Cop1p Sec26p Sec27p Sec21p Ret2p Sec28p Ret3p, no gene assigned.
- YGL038C_M8_GNG_G4_mature_COPI_G1 [cytoplasm] → YGL038C_mature [endoplasmic reticulum]. YGL038C M8 GNG G4 mature GLER COPI uncoating and fission Rer1p Ret2p Cop1p Sec27p Sec21p Bet1p, no gene assigned.
- YGL038C_mature [endoplasmic reticulum] → YGL038C_folding [endoplasmic reticulum membrane]. YGL038C_M8_GNG_G4_mature_GLER3_final demand, no gene assigned.
- YGL038C_folding [endoplasmic reticulum membrane] → r_4242_fwd_complex [cytoplasm]. r_4242_fwd_complex_formation, no gene assigned.
- YGL038C_folding [endoplasmic reticulum membrane] → r_4242_rvs_complex [cytoplasm]. r_4242_rvs_complex_formation, no gene assigned.
- YGL038C_folding [endoplasmic reticulum membrane] → sec_Och1p_complex [Golgi]. sec_Och1p_complex_formation, no gene assigned.
- YGL040C_peptide [cytoplasm] → YGL040C_peptide [nucleus]. Importing YGL040C into n, no gene assigned.
- YGL040C_subunit [nucleus] → YGL040C_subunit [cytoplasm]. export YGL040C subunit from n, no gene assigned.
- 5 H2O [cytoplasm] + 5 ATP [cytoplasm] + YGL047W_translocate_3 [cytoplasm] → 5 H+ [cytoplasm] + 5 phosphate [cytoplasm] + 5 ADP [cytoplasm] + YGL047W [endoplasmic reticulum]. YGL047W_Post_translation_PSTA_sec_BIP_NEFS_complex, no gene assigned.
- 8 Ubiquitin_for_Transfer [cytoplasm] + YGL047W_misf_G5 [endoplasmic reticulum] → 8 Ubiquitin [cytoplasm] + YGL047W_misf_G6 [cytoplasm]. YGL047W_Survaliancecplx formation of misfoled protein_Yos9p_Hrd1p_Hrd3p, no gene assigned.
- YGL047W_COP_coated [endoplasmic reticulum] → YGL047W_COP_coated [cytoplasm]. YGL047W_COPII_common_ERGLA_Sec12p_Sar1p_Sec23p_Sec24p_Erv29p COPII formation, no gene assigned.
- H2O [cytoplasm] + GTP [cytoplasm] + YGL047W_COP_coated [cytoplasm] → H+ [cytoplasm] + phosphate [cytoplasm] + GDP [cytoplasm] + YGL047W [Golgi]. YGL047W_COPII_common_ERGLA_Ypt1p_Uso1p_bug1p_Bet3p_Bet5p_Trs20p_Trs23p_Trs31p_Trs33p COPII fusion, no gene assigned.
- 2 H2O [cytoplasm] + 2 GTP [cytoplasm] + YGL047W_mature [Golgi] → 2 H+ [cytoplasm] + 2 phosphate [cytoplasm] + 2 GDP [cytoplasm] + YGL047W_mature_COPI_G1 [cytoplasm]. YGL047W mature GLER COPI formation Arf1p Gea1p Gea2p Rer1p Erd2p Cop1p Sec26p Sec27p Sec21p Ret2p Sec28p Ret3p, no gene assigned.
- YGL047W_mature_COPI_G1 [cytoplasm] → YGL047W_mature [endoplasmic reticulum]. YGL047W mature GLER COPI uncoating and fission Rer1p Ret2p Cop1p Sec27p Sec21p Bet1p, no gene assigned.
- 13 H2O [cytoplasm] + 13 ATP [cytoplasm] + YGL055W_translocate_3 [cytoplasm] → 13 H+ [cytoplasm] + 13 phosphate [cytoplasm] + 13 ADP [cytoplasm] + YGL055W [endoplasmic reticulum]. YGL055W_Post_translation_PSTA_sec_BIP_NEFS_complex, no gene assigned.
- 8 Ubiquitin_for_Transfer [cytoplasm] + YGL055W_misf_G5 [endoplasmic reticulum] → 8 Ubiquitin [cytoplasm] + YGL055W_misf_G6 [cytoplasm]. YGL055W_ERADM_sec_Sbh1p_Sss1p_Ssh1p_Cdc48p_Ubx2p_Ufd1p_Npl4p_complex, no gene assigned.
- YGL055W_COP_coated [endoplasmic reticulum] → YGL055W_COP_coated [cytoplasm]. YGL055W_COPII_common_ERGLA_Sec12p_Sar1p_Sec23p_Sec24p_Erv29p COPII formation, no gene assigned.
- H2O [cytoplasm] + GTP [cytoplasm] + YGL055W_COP_coated [cytoplasm] → H+ [cytoplasm] + phosphate [cytoplasm] + GDP [cytoplasm] + YGL055W [Golgi]. YGL055W_COPII_common_ERGLA_Ypt1p_Uso1p_bug1p_Bet3p_Bet5p_Trs20p_Trs23p_Trs31p_Trs33p COPII fusion, no gene assigned.
- 2 H2O [cytoplasm] + 2 GTP [cytoplasm] + YGL055W_mature [Golgi] → 2 H+ [cytoplasm] + 2 phosphate [cytoplasm] + 2 GDP [cytoplasm] + YGL055W_mature_COPI_G1 [cytoplasm]. YGL055W mature GLER COPI formation Arf1p Gea1p Gea2p Rer1p Erd2p Cop1p Sec26p Sec27p Sec21p Ret2p Sec28p Ret3p, no gene assigned.
- YGL055W_mature_COPI_G1 [cytoplasm] → YGL055W_mature [endoplasmic reticulum]. YGL055W mature GLER COPI uncoating and fission Rer1p Ret2p Cop1p Sec27p Sec21p Bet1p, no gene assigned.
- YGL055W_mature [endoplasmic reticulum] → YGL055W_folding [endoplasmic reticulum membrane]. YGL055W_mature_GLER3_final demand, no gene assigned.
- YGL055W_folding [endoplasmic reticulum membrane] → r_2182_complex [cytoplasm]. r_2182_complex_formation, no gene assigned.
- YGL055W_folding [endoplasmic reticulum membrane] → r_2183_complex [cytoplasm]. r_2183_complex_formation, no gene assigned.
- YGL063W_peptide [cytoplasm] → YGL063W_peptide [mitochondrion]. Importing YGL063W into m, no gene assigned.
- YGL063W_subunit [mitochondrion] → YGL063W_subunit [cytoplasm]. export YGL063W subunit from m, no gene assigned.
- 13 H2O [cytoplasm] + 13 ATP [cytoplasm] + YGL065C_translocate_3 [cytoplasm] → 13 H+ [cytoplasm] + 13 phosphate [cytoplasm] + 13 ADP [cytoplasm] + YGL065C [endoplasmic reticulum]. YGL065C_Post_translation_PSTA_sec_BIP_NEFS_complex, no gene assigned.
- 8 Ubiquitin_for_Transfer [cytoplasm] + YGL065C_M9_misf_G5 [endoplasmic reticulum] → 8 Ubiquitin [cytoplasm] + YGL065C_M9_misf_G6 [cytoplasm]. YGL065C M9 ERADM sec Sbh1p Sss1p Ssh1p Cdc48p Ubx2p Ufd1p Npl4p complex, no gene assigned.
- YGL065C_M9_misf_G6 [cytoplasm] → 8 N-acetyl-alpha-D-glucosamine 1-phosphate [cytoplasm] + 28 D-mannose [endoplasmic reticulum] + YGL065C_misfolding [cytoplasm]. YGL065C M9 ERAD sec Dsk2p Rad23p Png1p Uba1p complex, no gene assigned.
- YGL065C_M8_COP_coated [endoplasmic reticulum] → YGL065C_M8_COP_coated [cytoplasm]. YGL065C_M8_COPII_common_ERGLA_Sec12p_Sar1p_Sec23p_Sec24p_Erv29p COPII formation, no gene assigned.
- H2O [cytoplasm] + GTP [cytoplasm] + YGL065C_M8_COP_coated [cytoplasm] → H+ [cytoplasm] + phosphate [cytoplasm] + GDP [cytoplasm] + YGL065C_M8 [Golgi]. YGL065C_M8_COPII_common_ERGLA_Ypt1p_Uso1p_bug1p_Bet3p_Bet5p_Trs20p_Trs23p_Trs31p_Trs33p COPII fusion, no gene assigned.
- 2 H2O [cytoplasm] + 2 GTP [cytoplasm] + YGL065C_M8_GNG_G4_mature [Golgi] → 2 H+ [cytoplasm] + 2 phosphate [cytoplasm] + 2 GDP [cytoplasm] + YGL065C_M8_GNG_G4_mature_COPI_G1 [cytoplasm]. YGL065C M8 GNG G4 mature GLER COPI formation Arf1p Gea1p Gea2p Rer1p Erd2p Cop1p Sec26p Sec27p Sec21p Ret2p Sec28p Ret3p, no gene assigned.
- YGL065C_M8_GNG_G4_mature_COPI_G1 [cytoplasm] → YGL065C_mature [endoplasmic reticulum]. YGL065C M8 GNG G4 mature GLER COPI uncoating and fission Rer1p Ret2p Cop1p Sec27p Sec21p Bet1p, no gene assigned.
- YGL065C_mature [endoplasmic reticulum] → YGL065C_folding [endoplasmic reticulum membrane]. YGL065C_M8_GNG_G4_mature_GLER3_final demand, no gene assigned.
- YGL065C_folding [endoplasmic reticulum membrane] → r_4243_fwd_complex [cytoplasm]. r_4243_fwd_complex_formation, no gene assigned.
- YGL065C_folding [endoplasmic reticulum membrane] → r_4243_rvs_complex [cytoplasm]. r_4243_rvs_complex_formation, no gene assigned.
- YGL065C_folding [endoplasmic reticulum membrane] → r_4244_fwd_complex [cytoplasm]. r_4244_fwd_complex_formation, no gene assigned.
- YGL065C_folding [endoplasmic reticulum membrane] → r_4244_rvs_complex [cytoplasm]. r_4244_rvs_complex_formation, no gene assigned.
- YGL065C_folding [endoplasmic reticulum membrane] → r_4676_complex [cytoplasm]. r_4676_complex_formation, no gene assigned.
- YGL065C_folding [endoplasmic reticulum membrane] → r_4677_complex [cytoplasm]. r_4677_complex_formation, no gene assigned.
- 14 H2O [cytoplasm] + 14 ATP [cytoplasm] + YGL077C_translocate_3 [cytoplasm] → 14 H+ [cytoplasm] + 14 phosphate [cytoplasm] + 14 ADP [cytoplasm] + YGL077C [endoplasmic reticulum]. YGL077C_Post_translation_PSTA_sec_BIP_NEFS_complex, no gene assigned.
- 8 Ubiquitin_for_Transfer [cytoplasm] + YGL077C_M9_misf_G5 [endoplasmic reticulum] → 8 Ubiquitin [cytoplasm] + YGL077C_M9_misf_G6 [cytoplasm]. YGL077C_M9_Survaliancecplx formation of misfoled protein_Yos9p_Hrd1p_Hrd3p, no gene assigned.
- YGL077C_M9_misf_G6 [cytoplasm] → 8 N-acetyl-alpha-D-glucosamine 1-phosphate [cytoplasm] + 28 D-mannose [endoplasmic reticulum] + YGL077C_misfolding [cytoplasm]. YGL077C M9 ERAD sec Dsk2p Rad23p Png1p Uba1p complex, no gene assigned.
- YGL077C_M8_COP_coated [endoplasmic reticulum] → YGL077C_M8_COP_coated [cytoplasm]. YGL077C_M8_COPII_common_ERGLA_Sec12p_Sar1p_Sec23p_Sec24p_Erv29p COPII formation, no gene assigned.
- H2O [cytoplasm] + GTP [cytoplasm] + YGL077C_M8_COP_coated [cytoplasm] → H+ [cytoplasm] + phosphate [cytoplasm] + GDP [cytoplasm] + YGL077C_M8 [Golgi]. YGL077C_M8_COPII_common_ERGLA_Ypt1p_Uso1p_bug1p_Bet3p_Bet5p_Trs20p_Trs23p_Trs31p_Trs33p COPII fusion, no gene assigned.
- H2O [cytoplasm] + GTP [cytoplasm] + YGL077C_M8_GNG_G4_mature [Golgi] → H+ [cytoplasm] + phosphate [cytoplasm] + GDP [cytoplasm] + YGL077C_folding [cell envelope]. YGL077C M8 GNG G4 mature LDSV Arf1p Sec3p Sec5p Sec6p Sec8p Sec10p Sec15p Exo70p Exo84p Sec4p Chc1p Clc1p, no gene assigned.
- YGL077C_folding [cell envelope] → r_1125_complex [cytoplasm]. r_1125_complex_formation, no gene assigned.
- YGL077C_folding [cell envelope] → r_1149_fwd_complex [cytoplasm]. r_1149_fwd_complex_formation, no gene assigned.
- YGL077C_folding [cell envelope] → r_1149_rvs_complex [cytoplasm]. r_1149_rvs_complex_formation, no gene assigned.
- YGL077C_folding [cell envelope] → r_1684_1_fwd_complex [cytoplasm]. r_1684_1_fwd_complex_formation, no gene assigned.
- YGL077C_folding [cell envelope] → r_1684_1_rvs_complex [cytoplasm]. r_1684_1_rvs_complex_formation, no gene assigned.
- YGL080W_peptide [cytoplasm] → YGL080W_peptide [mitochondrion]. Importing YGL080W into m, no gene assigned.
- YGL080W_subunit [mitochondrion] → YGL080W_subunit [cytoplasm]. export YGL080W subunit from m, no gene assigned.
- 14 H2O [cytoplasm] + 14 ATP [cytoplasm] + YGL084C_translocate_3 [cytoplasm] → 14 H+ [cytoplasm] + 14 phosphate [cytoplasm] + 14 ADP [cytoplasm] + YGL084C [endoplasmic reticulum]. YGL084C_Post_translation_PSTA_sec_BIP_NEFS_complex, no gene assigned.
- 8 Ubiquitin_for_Transfer [cytoplasm] + YGL084C_misf_G5 [endoplasmic reticulum] → 8 Ubiquitin [cytoplasm] + YGL084C_misf_G6 [cytoplasm]. YGL084C_ERADM_sec_Sbh1p_Sss1p_Ssh1p_Cdc48p_Ubx2p_Ufd1p_Npl4p_complex, no gene assigned.
- YGL084C_COP_coated [endoplasmic reticulum] → YGL084C_COP_coated [cytoplasm]. YGL084C_COPII_common_ERGLA_Sec12p_Sar1p_Sec23p_Sec24p_Erv29p COPII formation, no gene assigned.
- H2O [cytoplasm] + GTP [cytoplasm] + YGL084C_COP_coated [cytoplasm] → H+ [cytoplasm] + phosphate [cytoplasm] + GDP [cytoplasm] + YGL084C [Golgi]. YGL084C_COPII_common_ERGLA_Ypt1p_Uso1p_bug1p_Bet3p_Bet5p_Trs20p_Trs23p_Trs31p_Trs33p COPII fusion, no gene assigned.
- 2 H2O [cytoplasm] + 2 GTP [cytoplasm] + YGL084C_mature [Golgi] → 2 H+ [cytoplasm] + 2 phosphate [cytoplasm] + 2 GDP [cytoplasm] + YGL084C_mature_COPI_G1 [cytoplasm]. YGL084C mature GLER COPI formation Arf1p Gea1p Gea2p Rer1p Erd2p Cop1p Sec26p Sec27p Sec21p Ret2p Sec28p Ret3p, no gene assigned.
- YGL084C_mature_COPI_G1 [cytoplasm] → YGL084C_mature [endoplasmic reticulum]. YGL084C mature GLER COPI uncoating and fission Rer1p Ret2p Cop1p Sec27p Sec21p Bet1p, no gene assigned.
- YGL084C_mature [endoplasmic reticulum] → YGL084C_folding [endoplasmic reticulum membrane]. YGL084C_mature_GLER3_final demand, no gene assigned.
- YGL084C_folding [endoplasmic reticulum membrane] → r_1171_2_complex [cytoplasm]. r_1171_2_complex_formation, no gene assigned.
- YGL104C_peptide [cytoplasm] → YGL104C_peptide [mitochondrion]. Importing YGL104C into m, no gene assigned.
- YGL104C_subunit [mitochondrion] → YGL104C_subunit [cytoplasm]. export YGL104C subunit from m, no gene assigned.
- YGL119W_peptide [cytoplasm] → YGL119W_peptide [mitochondrion]. Importing YGL119W into m, no gene assigned.
- YGL119W_subunit [mitochondrion] → YGL119W_subunit [cytoplasm]. export YGL119W subunit from m, no gene assigned.
- YGL125W_peptide [cytoplasm] → YGL125W_peptide [mitochondrion]. Importing YGL125W into m, no gene assigned.
- YGL125W_subunit [mitochondrion] → YGL125W_subunit [cytoplasm]. export YGL125W subunit from m, no gene assigned.
- H2O [cytoplasm] + YGL142C_translocate_3 [cytoplasm] → YGL142C [endoplasmic reticulum] + YGL142C_sp [endoplasmic reticulum]. YGL142C Signal peptidase, no gene assigned.
- YGL142C_sp [endoplasmic reticulum] → YGL142C_sp [cytoplasm]. YGL142C_export sp to cytosol, no gene assigned.
- YGL142C_GPI_G1 [endoplasmic reticulum] → palmitate [endoplasmic reticulum membrane] + YGL142C_GPI_G2 [endoplasmic reticulum]. YGL142C_GPI_removes the acyl chain from the inositol_Bst1p, no gene assigned.
- 8 Ubiquitin_for_Transfer [cytoplasm] + YGL142C_GPI_G6_misf_G5 [endoplasmic reticulum] → 8 Ubiquitin [cytoplasm] + YGL142C_GPI_G6_misf_G6 [cytoplasm]. YGL142C GPI G6 ERADM sec Sbh1p Sss1p Ssh1p Cdc48p Ubx2p Ufd1p Npl4p complex, no gene assigned.
- YGL142C_GPI_G6_GPI_G1_COP [endoplasmic reticulum] → YGL142C_GPI_G6_GPI_G2_COP [cytoplasm]. YGL142C_GPI_G6_COPII_GPI_ERGLB_Sec13p_Sec31p_Sec16p_Sed4p_Sec5p_Sec17p COPII formation, no gene assigned.
- H2O [cytoplasm] + GTP [cytoplasm] + YGL142C_GPI_G6_GPI_G2_COP [cytoplasm] → H+ [cytoplasm] + phosphate [cytoplasm] + GDP [cytoplasm] + YGL142C_GPI_G6 [Golgi]. YGL142C_GPI_G6_COPII_GPI_ERGLB_Ypt1p_Uso1p_bug1p_Bet3p_Bet5p_Trs20p_Trs23p_Trs31p_Trs33p COPII fusion, no gene assigned.
- 2 H2O [cytoplasm] + 2 GTP [cytoplasm] + YGL142C_GPI_G6_mature [Golgi] → 2 H+ [cytoplasm] + 2 phosphate [cytoplasm] + 2 GDP [cytoplasm] + YGL142C_GPI_G6_mature_COPI_G1 [cytoplasm]. YGL142C GPI G6 mature GLER COPI formation Arf1p Gea1p Gea2p Rer1p Erd2p Cop1p Sec26p Sec27p Sec21p Ret2p Sec28p Ret3p, no gene assigned.
- YGL142C_GPI_G6_mature_COPI_G1 [cytoplasm] → YGL142C_mature [endoplasmic reticulum]. YGL142C GPI G6 mature GLER COPI uncoating and fission Rer1p Ret2p Cop1p Sec27p Sec21p Bet1p, no gene assigned.
- YGL142C_mature [endoplasmic reticulum] → YGL142C_folding [endoplasmic reticulum membrane]. YGL142C_GPI_G6_mature_GLER3_final demand, no gene assigned.
- YGL142C_folding [endoplasmic reticulum membrane] → r_0522_fwd_complex [cytoplasm]. r_0522_fwd_complex_formation, no gene assigned.
- YGL142C_folding [endoplasmic reticulum membrane] → r_0522_rvs_complex [cytoplasm]. r_0522_rvs_complex_formation, no gene assigned.
- YGL142C_folding [endoplasmic reticulum membrane] → r_4707_complex [cytoplasm]. r_4707_complex_formation, no gene assigned.
- 27 H2O [cytoplasm] + 27 ATP [cytoplasm] + YGL156W_translocate_3 [cytoplasm] → 27 H+ [cytoplasm] + 27 phosphate [cytoplasm] + 27 ADP [cytoplasm] + YGL156W [endoplasmic reticulum]. YGL156W_Post_translation_PSTA_sec_BIP_NEFS_complex, no gene assigned.
- 8 Ubiquitin_for_Transfer [cytoplasm] + YGL156W_misf_G5 [endoplasmic reticulum] → 8 Ubiquitin [cytoplasm] + YGL156W_misf_G6 [cytoplasm]. YGL156W_Survaliancecplx formation of misfoled protein_Yos9p_Hrd1p_Hrd3p, no gene assigned.
- YGL156W_COP_coated [endoplasmic reticulum] → YGL156W_COP_coated [cytoplasm]. YGL156W_COPII_common_ERGLA_Sec12p_Sar1p_Sec23p_Sec24p_Erv29p COPII formation, no gene assigned.
- H2O [cytoplasm] + GTP [cytoplasm] + YGL156W_COP_coated [cytoplasm] → H+ [cytoplasm] + phosphate [cytoplasm] + GDP [cytoplasm] + YGL156W [Golgi]. YGL156W_COPII_common_ERGLA_Ypt1p_Uso1p_bug1p_Bet3p_Bet5p_Trs20p_Trs23p_Trs31p_Trs33p COPII fusion, no gene assigned.
- 4 H2O [cytoplasm] + 4 GTP [cytoplasm] + YGL156W_mature [Golgi] → 4 H+ [cytoplasm] + 4 phosphate [cytoplasm] + 4 GDP [cytoplasm] + YGL156W_mature_CPY_G1 [vacuole]. YGL156W mature CPYI Gga1p Gga2p Arf1p Apl4p Apl2p Apm1p Aps1p Chc1p Clc1p Pep12p Vps45p Vps5p Swa2p, no gene assigned.
- H2O [cytoplasm] + ATP [cytoplasm] + YGL156W_mature_CPY_G1 [vacuole] → H+ [cytoplasm] + phosphate [cytoplasm] + ADP [cytoplasm] + YGL156W_folding [vacuole]. YGL156W mature CPYII Vps4p Vps27p Apl6p Aps3p Apm3p Apl5p Vam3p, no gene assigned.
- 4 YGL156W_folding [vacuole] → r_4245_complex [cytoplasm]. r_4245_complex_formation, no gene assigned.
- 4 YGL156W_folding [vacuole] → r_4246_complex [cytoplasm]. r_4246_complex_formation, no gene assigned.
- 24 H2O [cytoplasm] + 24 ATP [cytoplasm] + YGL167C_translocate_3 [cytoplasm] → 24 H+ [cytoplasm] + 24 phosphate [cytoplasm] + 24 ADP [cytoplasm] + YGL167C [endoplasmic reticulum]. YGL167C_Post_translation_PSTA_sec_BIP_NEFS_complex, no gene assigned.
- 8 Ubiquitin_for_Transfer [cytoplasm] + YGL167C_misf_G5 [endoplasmic reticulum] → 8 Ubiquitin [cytoplasm] + YGL167C_misf_G6 [cytoplasm]. YGL167C_Survaliancecplx formation of misfoled protein_Yos9p_Hrd1p_Hrd3p, no gene assigned.
- YGL167C_COP_coated [endoplasmic reticulum] → YGL167C_COP_coated [cytoplasm]. YGL167C_COPII_common_ERGLA_Sec12p_Sar1p_Sec23p_Sec24p_Erv29p COPII formation, no gene assigned.
- H2O [cytoplasm] + GTP [cytoplasm] + YGL167C_COP_coated [cytoplasm] → H+ [cytoplasm] + phosphate [cytoplasm] + GDP [cytoplasm] + YGL167C [Golgi]. YGL167C_COPII_common_ERGLA_Ypt1p_Uso1p_bug1p_Bet3p_Bet5p_Trs20p_Trs23p_Trs31p_Trs33p COPII fusion, no gene assigned.
- YGL167C_mature [Golgi] → YGL167C_folding [Golgi membrane]. YGL167C mature transportFromGolgiToOthercompartment, no gene assigned.
- YGL167C_folding [Golgi membrane] → r_4238_complex [cytoplasm]. r_4238_complex_formation, no gene assigned.
- 15 H2O [cytoplasm] + 15 ATP [cytoplasm] + YGL186C_translocate_3 [cytoplasm] → 15 H+ [cytoplasm] + 15 phosphate [cytoplasm] + 15 ADP [cytoplasm] + YGL186C [endoplasmic reticulum]. YGL186C_Post_translation_PSTA_sec_BIP_NEFS_complex, no gene assigned.